A KEGG organism pathway
Organism: Cutibacterium acnes TypeIA2 P.acn33 (Prokaryotes > Bacteria > Actinomycetota > Cutibacterium)
Derived from the reference map by orthology, which does not show that the pathway is active here.

Reaction sequence 1
1. D-Fructose 6-phosphate => D-Glucosamine 6-phosphate. L-Glutamine + D-Fructose 6-phosphate <=> L-Glutamate + D-Glucosamine 6-phosphate (R00768, EC 2.6.1.16). Catalysed by glutamine---fructose-6-phosphate transaminase (isomerizing): TIA2EST2_08735.
2. D-Glucosamine 6-phosphate => alpha-D-Glucosamine 1-phosphate. alpha-D-Glucosamine 1-phosphate <=> D-Glucosamine 6-phosphate (R02060, EC 5.4.2.10). Catalysed by phosphoglucosamine mutase: TIA2EST2_08765.
3. alpha-D-Glucosamine 1-phosphate => N-Acetyl-alpha-D-glucosamine 1-phosphate. Acetyl-CoA + alpha-D-Glucosamine 1-phosphate <=> CoA + N-Acetyl-alpha-D-glucosamine 1-phosphate (R05332, EC 2.3.1.157). Catalysed by bifunctional UDP-N-acetylglucosamine pyrophosphorylase / glucosamine-1-phosphate N-acetyltransferase: TIA2EST2_02570.
4. N-Acetyl-alpha-D-glucosamine 1-phosphate => UDP-N-acetyl-alpha-D-glucosamine. UTP + N-Acetyl-alpha-D-glucosamine 1-phosphate <=> Diphosphate + UDP-N-acetyl-alpha-D-glucosamine (R00416, EC 2.7.7.23). Catalysed by UDP-N-acetylglucosamine/UDP-N-acetylgalactosamine diphosphorylase: TIA2EST2_04510; bifunctional UDP-N-acetylglucosamine pyrophosphorylase / glucosamine-1-phosphate N-acetyltransferase: TIA2EST2_02570.
5. UDP-N-acetyl-alpha-D-glucosamine => UDP-N-acetyl-3-(1-carboxyvinyl)-D-glucosamine. Phosphoenolpyruvate + UDP-N-acetyl-alpha-D-glucosamine <=> UDP-N-acetyl-3-(1-carboxyvinyl)-D-glucosamine + Orthophosphate (R00660, EC 2.5.1.7). Catalysed by UDP-N-acetylglucosamine 1-carboxyvinyltransferase: TIA2EST2_06010.
6. UDP-N-acetyl-3-(1-carboxyvinyl)-D-glucosamine => UDP-N-acetylmuramate. UDP-N-acetylmuramate + NAD+ <=> UDP-N-acetyl-3-(1-carboxyvinyl)-D-glucosamine + NADH + H+ (R03191, EC 1.3.1.98). Catalysed by UDP-N-acetylmuramate dehydrogenase: murB (TIA2EST2_09200). Alternatively: UDP-N-acetylmuramate + NADP+ <=> UDP-N-acetyl-3-(1-carboxyvinyl)-D-glucosamine + NADPH + H+ (R03192, EC 1.3.1.98). Catalysed by UDP-N-acetylmuramate dehydrogenase: murB.

Reaction sequence 2
1. alpha-D-Glucose => alpha-D-Glucose 6-phosphate. ATP + alpha-D-Glucose <=> ADP + alpha-D-Glucose 6-phosphate (R01786, EC 2.7.1.2). Catalysed by glucokinase: TIA2EST2_03580. Alternatively: Polyphosphate + alpha-D-Glucose <=> Polyphosphate + alpha-D-Glucose 6-phosphate (R02189, EC 2.7.1.63). Catalysed by polyphosphate glucokinase: TIA2EST2_10290.
2. alpha-D-Glucose 6-phosphate => D-Glucose 1-phosphate. D-Glucose 1-phosphate <=> alpha-D-Glucose 6-phosphate (R00959, EC 5.4.2.2). Catalysed by phosphoglucomutase: TIA2EST2_05400.
3. D-Glucose 1-phosphate => UDP-glucose. UTP + D-Glucose 1-phosphate <=> Diphosphate + UDP-glucose (R00289, EC 2.7.7.9). Catalysed by UTP--glucose-1-phosphate uridylyltransferase: TIA2EST2_02355.

Reaction sequence 3
1. D-Fructose 6-phosphate <=> D-Mannose 6-phosphate. D-Mannose 6-phosphate <=> D-Fructose 6-phosphate (R00772, EC 5.3.1.8). Catalysed by mannose-6-phosphate isomerase: TIA2EST2_00050, TIA2EST2_02150.
2. D-Mannose 6-phosphate <=> D-Mannose 1-phosphate (R01818, EC 5.4.2.8). Catalysed by phosphomannomutase: TIA2EST2_08385.
3. D-Mannose 1-phosphate => GDP-mannose. GTP + D-Mannose 1-phosphate <=> Diphosphate + GDP-mannose (R00885, EC 2.7.7.13). Catalysed by mannose-1-phosphate guanylyltransferase: TIA2EST2_08245.

Further reactions
* D-Glucose 1-phosphate => dTDP-glucose. dTTP + D-Glucose 1-phosphate <=> Diphosphate + dTDP-glucose (R02328, EC 2.7.7.24). Catalysed by glucose-1-phosphate thymidylyltransferase: TIA2EST2_11140.
* UDP-2-acetamido-3-amino-2,3-dideoxy-alpha-D-glucuronate => UDP-2,3-diacetamido-2,3-dideoxy-alpha-D-glucuronate. Acetyl-CoA + UDP-2-acetamido-3-amino-2,3-dideoxy-alpha-D-glucuronate <=> CoA + UDP-2,3-diacetamido-2,3-dideoxy-alpha-D-glucuronate (R10100, EC 2.3.1.201). Catalysed by UDP-2-acetamido-3-amino-2,3-dideoxy-glucuronate N-acetyltransferase: TIA2EST2_00675.
* N-Acetyl-alpha-D-galactosamine 1-phosphate => UDP-N-acetyl-D-galactosamine. UTP + N-Acetyl-alpha-D-galactosamine 1-phosphate <=> Diphosphate + UDP-N-acetyl-D-galactosamine (R10183, EC 2.7.7.83). Catalysed by UDP-N-acetylglucosamine/UDP-N-acetylgalactosamine diphosphorylase: TIA2EST2_04510.
* UDP-glucose => UDP-glucuronate. UDP-glucose + H2O + 2 NAD+ <=> UDP-glucuronate + 2 NADH + 2 H+ (R00286, EC 1.1.1.22). Catalysed by UDPglucose 6-dehydrogenase: TIA2EST2_02895.
* alpha-D-Galactose => alpha-D-Galactose 1-phosphate. ATP + alpha-D-Galactose <=> ADP + alpha-D-Galactose 1-phosphate (R01092, EC 2.7.1.6). Catalysed by galactokinase: TIA2EST2_10640, TIA2EST2_11135.
* UDP-N-acetyl-alpha-D-glucosamine <=> UDP-N-acetyl-D-mannosamine (R00420, EC 5.1.3.14). Catalysed by UDP-N-acetylglucosamine 2-epimerase (non-hydrolysing): TIA2EST2_00745.
* UDP-glucose <=> UDP-alpha-D-galactose (R00291, EC 5.1.3.2). Catalysed by UDP-glucose 4-epimerase: TIA2EST2_00325.
* D-Glucose 1-phosphate => ADP-glucose. ATP + D-Glucose 1-phosphate <=> Diphosphate + ADP-glucose (R00948, EC 2.7.7.27). Catalysed by glucose-1-phosphate adenylyltransferase: glgC (TIA2EST2_03150).
* alpha-D-Glucose 6-phosphate <=> D-Fructose 6-phosphate (R13199, EC 5.3.1.9). Catalysed by glucose-6-phosphate isomerase: pgi (TIA2EST2_10330).

This pathway is Biosynthesis of nucleotide sugars - Cutibacterium acnes TypeIA2 P.acn33.
KEGG pathway paz01250
Class: Pathway map

Modules complete in this genome
* UDP-Glc biosynthesis, Glc => UDP-Glc (M00549)
* UDP-GlcNAc biosynthesis, prokaryotes, Fru-6P => UDP-GlcNAc (M00909)
* UDP-MurNAc biosynthesis, Fru-6P => UDP-MurNAc (M00995)
* GDP-Man biosynthesis, Fru-6P => GDP-Man (M01000)
